One subsystem of ML_bin_25_pep (JianfengLiu1/Biohydrogen_GEMs_iMeta), a genome-scale metabolic model of an organism or community that the file does not name: 4 reactions and 5 genes.
The model file names no subsystems; reactions are grouped by the subsystem or pathway that their identifiers have in BiGG, VMH, KEGG or MetaCyc, so a group may be only a fragment of its pathway.

1. Fatty acid biosynthesis (n-C14:1)
   Dodecanoyl-ACP (n-C12:0ACP) + 2 H+ + Malonyl-[acyl-carrier protein] + Nicotinamide adenine dinucleotide phosphate - reduced -> Acyl carrier protein + CO2 + H2O + Nicotinamide adenine dinucleotide phosphate + Cis-tetradec-7-enoyl-[acyl-carrier protein] (n-C14:1)  (cytosol)
   Genes: (ML_bin_25_GM001852 and ML_bin_25_GM002426) or (ML_bin_25_GM001852 and ML_bin_25_GM002184 and ML_bin_25_GM002426)

2. B-ketoacyl synthetase (octadecanoate), EC 2.3.1.41
   Acetyl-CoA + 23 H+ + 8 Malonyl CoA + 16 Nicotinamide adenine dinucleotide phosphate - reduced -> 8 CO2 + 9 Coenzyme A + 7 H2O + 16 Nicotinamide adenine dinucleotide phosphate + Octadecanoate (n-C18:0)  (cytosol)
   Genes: (ML_bin_25_GM001980 and ML_bin_25_GM002184 and ML_bin_25_GM002426) or (ML_bin_25_GM001263 and ML_bin_25_GM001980 and ML_bin_25_GM002184 and ML_bin_25_GM002426)

3. B-ketoacyl synthetase (n-C18:1)
   Acetyl-CoA + 22 H+ + 8 Malonyl CoA + 15 Nicotinamide adenine dinucleotide phosphate - reduced -> 8 CO2 + 9 Coenzyme A + 7 H2O + 15 Nicotinamide adenine dinucleotide phosphate + Octadecenoate (n-C18:1)  (cytosol)
   Genes: (ML_bin_25_GM001980 and ML_bin_25_GM002184 and ML_bin_25_GM002426) or (ML_bin_25_GM001263 and ML_bin_25_GM001980 and ML_bin_25_GM002184 and ML_bin_25_GM002426)

4. B-ketoacyl synthetase (n-C16:1)
   Acetyl-CoA + 19 H+ + 7 Malonyl CoA + 13 Nicotinamide adenine dinucleotide phosphate - reduced -> 7 CO2 + 8 Coenzyme A + 6 H2O + Hexadecenoate (n-C16:1) + 13 Nicotinamide adenine dinucleotide phosphate  (cytosol)
   Genes: (ML_bin_25_GM001980 and ML_bin_25_GM002184 and ML_bin_25_GM002426) or (ML_bin_25_GM001263 and ML_bin_25_GM001980 and ML_bin_25_GM002184 and ML_bin_25_GM002426)

Subsystem: Fatty acid synthesis